PWY2 in an organism or community that the file does not name
Subsystem of 376_genome (pavan-kumar-s/community_modelling), a genome-scale metabolic model of an organism or community that the file does not name. It holds 4 reactions and 2 genes.

- 2 H2O2 => 2 H2O + O2 in the cytosol. hydrogen-peroxide:hydrogen-peroxide oxidoreductase (EC 1.11.1.6, 1.11.1.21), encoded by NODE_7_113159_114595.
- H2O2 + Methanol => 2 H2O + Formaldehyde in the cytosol. methanol:hydrogen-peroxide oxidoreductase (EC 1.11.1.6, 1.11.1.21), encoded by NODE_4_397805_396909 or NODE_7_113159_114595.
- 3 O2 + 2 3-Hydroxyanthranilate => 3 H2O2 + Cinnavalininate in the cytosol. Hydorogen-peroxide:hydrogen-peroxide oxidoreductase (EC 1.11.1.6), encoded by NODE_7_113159_114595.
- 4 O2 + 2 3-Hydroxyanthranilate => 2 H+ + 2 H2O2 + 2 O2- + Cinnavalininate in the cytosol. Hydorogen-peroxide:hydrogen-peroxide oxidoreductase (EC 1.11.1.6, 1.11.1.21), encoded by NODE_7_113159_114595.

Genes: NODE_7_113159_114595, NODE_4_397805_396909